iPfu, Genome-scale metabolic model of Pyrococcus furiosus Strain DSM 3638 (zhanglab/GEM-iPfu): "Histidine Metabolism"
Organism: an organism or community that the file does not name
4 reactions and 4 genes.

1. L-Histidine:tRNA(His) ligase (AMP-forming) (R03655), EC 6.1.1.21
   ATP + L-Histidine (His-L) + tRNA(His) <-> Diphosphate + AMP + L-Histidyl-tRNA(His)  (cytosol)
   Genes: PF0264

2. ADP-dependent 2-(Imidazol-4-yl)acetate:CoA ligase (ACS4-A) (ics), EC 6.2.1.13
   ADP + Phosphate + Imidazol-4-acetyl-CoA -> ATP + Coenzyme A (CoA) + Imidazole-4-acetate  (cytosol)
   Genes: PF1837 and PF1085
   Evidence: PMID 24669200

3. Imidazol-4-acetyl-CoA ferredoxin oxidoreductase (xor2)
   Coenzyme A (CoA) + 2 Oxidized ferredoxin (2[4Fe-4S]) (Fdox) + Imidazol-5-yl-pyruvate <-> CO2 + 2 Proton (H+) + 2 Reduced ferredoxin (2[4Fe-4S]) (Fdred) + Imidazol-4-acetyl-CoA  (cytosol)
   Evidence: PMID 24163338

4. GDP-dependent 2-(Imidazol-4-yl)acetate:CoA ligase (ACS4-G) (icsG), EC 6.2.1.13
   Phosphate + GDP + Imidazol-4-acetyl-CoA -> Coenzyme A (CoA) + GTP + Imidazole-4-acetate  (cytosol)
   Genes: PF1787 and PF1085
   Evidence: PMID 24669200

Genes: PF0264, PF1837, PF1085, PF1787